SRR9205866.asm1 (Gibbons-Lab/2021_microbiome_course_data): TCA cycle
Organism: an organism or community that the file does not name
5 reactions and 11 genes.
The model file names no subsystems; reactions are grouped by the subsystem or pathway that their identifiers have in BiGG, VMH, KEGG or MetaCyc, so a group may be only a fragment of its pathway.

1. FRD5, EC 1.3.99.1
   Fumarate + Menaquinol 6 → Menaquinone 6 + Succinate  (cytosol)
   Genes: k141_17_14

2. 2-oxoglutarate synthase (rev), EC 1.2.7.3
   2-Oxoglutarate + CoA + Oxidized ferredoxin → H+ + CO2 + Reduced ferredoxin + Succinyl-CoA  (cytosol)
   Genes: k141_71_26 and k141_71_27

3. Pyruvate carboxylase, EC 6.4.1.1
   ATP + Bicarbonate + Pyruvate → ADP + H+ + Oxaloacetate + Phosphate  (cytosol)
   Genes: k141_114_107 or k141_59_278 or k141_63_52 or k141_67_1 or k141_80_3 or (k141_114_107 and k141_80_3)

4. Pyruvate dehydrogenase (dihydrolipoamide dehydrogenase) reversible, EC 1.8.1.4
   Dihydrolipoamide + NAD+ → H+ + Lipoamide + NADH  (cytosol)
   Genes: k141_114_66 or k141_17_18 or k141_75_88

5. Oxoglutarate dehydrogenase (lipoamide), EC 1.2.4.2
   2-Oxoglutarate + H+ + Lipoamide ⇌ CO2 + S Succinyldihydrolipoamide  (cytosol)